Amino sugar and nucleotide sugar metabolism in Bdellovibrio bacteriovorus W
Subsystem of KBase model GCF_000525675.1, a genome-scale metabolic model of Bdellovibrio bacteriovorus W. It holds 8 reactions and 9 genes.
The model file names no subsystems; reactions are grouped by the subsystem or pathway that their identifiers have in BiGG, VMH, KEGG or MetaCyc, so a group may be only a fragment of its pathway.

- CDP-glucose => H2O + CDP-4-dehydro-6-deoxy-D-glucose in the cytosol. CDPglucose 4,6-hydro-lyase (EC 4.2.1.45), encoded by BDW_RS05790. KEGG R02426.
- NADP + UDP-MurNAc <=> NADPH + H+ + UDP-N-acetylglucosamine enolpyruvate in the cytosol. UDP-N-acetylmuramate:NADP+ oxidoreductase (EC 1.1.1.158, 1.3.1.98), encoded by BDW_RS11665. KEGG R03192.
- UDP-N-acetylglucosamine + Phosphoenolpyruvate <=> Phosphate + UDP-N-acetylglucosamine enolpyruvate in the cytosol. Phosphoenolpyruvate:UDP-N-acetyl-D-glucosamine 1-carboxyvinyl-transferase (EC 2.5.1.7), encoded by BDW_RS00295. KEGG R00660.
- H2O + Chitobiose => 2 N-Acetyl-D-glucosamine in the cytosol. chitobiose N-acetylglucosaminohydrolase (EC 3.2.1.52), encoded by BDW_RS13510 and BDW_RS14045. KEGG R00022.
- Acetyl-CoA + D-Glucosamine1-phosphate => CoA + H+ + N-Acetyl-D-glucosamine1-phosphate in the cytosol. Acetyl-CoA:D-glucosamine-1-phosphate N-acetyltransferase (EC 2.3.1.157), encoded by BDW_RS12490. KEGG R05332.
- UTP + N-Acetyl-D-glucosamine1-phosphate <=> PPi + UDP-N-acetylglucosamine in the cytosol. UTP:N-acetyl-alpha-D-glucosamine-1-phosphate uridylyltransferase (EC 2.7.7.23), encoded by BDW_RS12490. KEGG R00416.
- UDP-N-acetylglucosamine <=> UDP-N-acetyl-D-galactosamine in the cytosol. UDP-N-acetyl-D-glucosamine 4-epimerase (EC 5.1.3.2, 5.1.3.7), encoded by BDW_RS05980. KEGG R00418.
- D-Glucosamine1-phosphate <=> D-Glucosamine phosphate in the cytosol. D-Glucosamine 1-phosphate 1,6-phosphomutase (EC 5.4.2.10), encoded by BDW_RS00055 and BDW_RS06830. KEGG R02060.

Genes: BDW_RS05790, BDW_RS05980, BDW_RS11665, BDW_RS00295, BDW_RS13510, BDW_RS14045, BDW_RS12490, BDW_RS00055, BDW_RS06830